Purine metabolism in Sulfolobus tokodaii (strain DSM 16993 / JCM 10545 / NBRC 100140 / 7)
Subsystem of Path2Models BMID000000141386, a genome-scale metabolic model of Sulfolobus tokodaii (strain DSM 16993 / JCM 10545 / NBRC 100140 / 7). It holds 58 reactions and 60 genes.
The model assigns no subsystems; reactions are grouped by the KEGG pathway of their KEGG reaction, so a group may be only a fragment of its pathway. Arrows are two-way because the pipeline did not curate directions.

1. ATP:pyruvate 2-O-phosphotransferase (MNXR4545_i), EC 2.7.1.40
   pyruvate + ATP <=> H(+) + ADP + phosphoenolpyruvate  (intracellular)
   Genes: pyk [ST1617] or ndk [ST0280] or ppsA [ST1235]

2. GTP:pyruvate 2-O-phosphotransferase (MNXR59149_i), EC 2.7.1.40
   H(+) + pyruvate + GTP <=> H(+) + GDP(2-) + phosphoenolpyruvate  (intracellular)
   Genes: pyk [ST1617] or ndk [ST0280]

3. 2'-Deoxyguanosine 5'-diphosphate:oxidized-thioredoxin 2'-oxidoreductase (MNXR55888_i), EC 1.17.4.1
   thioredoxin + GDP(2-) <=> thioredoxin disulfide + H2O + dGDP  (intracellular)
   Genes: STK_RS06950 [ST1259]

4. ATP:dGDP phosphotransferase (MNXR55762_i), EC 2.7.4.6
   H(+) + ATP + dGDP <=> dGTP(3-) + ADP  (intracellular)
   Genes: ndk [ST0280] or pyk [ST1617]

5. Deoxyguanosine 5'-triphosphate:DNA deoxynucleotidyltransferase (DNA-directed) (MNXR14583_i), EC 2.7.7.7
   diphosphate(3-) + DNA <=> dGTP(3-) + DNA  (intracellular)
   Genes: STK_RS07990 [ST1426] or priL [ST1431] or STK_RS09380 [ST1680] or STK_RS11495 [ST2076]

6. 2'-Deoxyguanosine 5'-triphosphate diphosphohydrolase (MNXR3894_i), EC 3.5.4.25, 3.6.1.-, 3.6.1.19, 3.6.1.23, 3.6.1.55, 3.6.1.56
   H2O + dGTP(3-) <=> H(+) + diphosphate(3-) + dGMP(2-)  (intracellular)
   Genes: STK_RS02090 [ST0365]

7. 5-phosphoribosylamine:diphosphate phospho-alpha-D-ribosyltransferase (glutamate-amidating) (MNXR55597_i), EC 2.4.2.14
   H2O + L-glutamine zwitterion + 5-phosphoribosyl diphosphate <=> diphosphate(3-) + 5-phosphonato-D-ribosylaminium(1-) + L-glutamate  (intracellular)
   Genes: purF [ST1496] or STK_RS08375 [ST1497]

8. Xanthosine-5'-phosphate:L-glutamine amido-ligase (AMP-forming) (MNXR32727_i), EC 6.3.4.1, 6.3.5.2
   H2O + 5'-xanthylate(2-) + ATP + L-glutamine zwitterion <=> 2 H(+) + diphosphate(3-) + GMP(3-) + AMP + L-glutamate  (intracellular)
   Genes: STK_RS03270 [ST0578] or STK_RS12930 [ST2345]

9. 5'-Phosphoribosylformylglycinamide:L-glutamine amido-ligase (ADP-forming) (MNXR55855_i), EC 6.3.5.3
   H2O + ATP + L-glutamine zwitterion + N(2)-formyl-N(1)-(5-phospho-D-ribosyl)glycinamide(2-) <=> H(+) + 2-(Formamido)-N1-(5-prime-phosphoribosyl)acetamidine + ADP + L-glutamate + phosphate  (intracellular)
   Genes: purQ [ST1494] or purL [ST1495]

10. 2-(Formamido)-N1-(5-phosphoribosyl)acetamidine cyclo-ligase (ADP-forming) (MNXR55853_i), EC 6.3.3.1
   H(+) + ATP + 2-(Formamido)-N1-(5-prime-phosphoribosyl)acetamidine <=> H(+) + 5-amino-1-(5-phosphonato-D-ribosyl)imidazol-3-ium + ADP + phosphate  (intracellular)
   Genes: purM [ST1499]

11. 5-amino-1-(5-phospho-D-ribosyl)imidazole:carbon-dioxide ligase (ADP-forming) (MNXR590_i), EC 6.3.4.18
   2 H(+) + 5-carboxylatoamino-1-(5-O-phosphonato-D-ribosyl)imidazole(3-) + ADP + phosphate <=> ATP + 5-amino-1-(5-phosphonato-D-ribosyl)imidazol-3-ium + bicarbonate  (intracellular)
   Genes: STK_RS04505 [ST0807]

12. Xanthosine-5'-phosphate:ammonia ligase (AMP-forming) (MNXR2788_i), EC 6.3.4.1, 6.3.5.2
   2 H(+) + diphosphate(3-) + GMP(3-) + AMP <=> NH4(+) + 5'-xanthylate(2-) + ATP  (intracellular)
   Genes: STK_RS03270 [ST0578] or STK_RS12930 [ST2345]

13. Urea amidohydrolase (MNXR5297_i), EC 3.5.1.5
   2 H(+) + urea + H2O <=> CO(2) + 2 NH4(+)  (intracellular)
   Genes: ureC [ST1028] or STK_RS05715 [ST1029]

14. XTP pyrophosphohydrolase (MNXR3896_i), EC 3.6.1.-, 3.6.1.19
   H(+) + diphosphate(3-) + 5'-xanthylate(2-) <=> XTP(3-) + H2O  (intracellular)
   Genes: STK_RS02090 [ST0365]

15. GTP diphosphohydrolase (diphosphate-forming) (MNXR3897_i), EC 3.5.4.25, 3.6.1.19, 3.6.1.55, 3.6.1.8, 3.6.1.9
   H2O + GTP <=> H(+) + diphosphate(3-) + GMP(3-)  (intracellular)
   Genes: STK_RS02090 [ST0365]

16. ATP diphosphate-lyase (cyclizing; 3',5'-cyclic-AMP-forming) (MNXR485_i), EC 4.6.1.1
   ATP <=> diphosphate(3-) + 3',5'-cyclic AMP(1-)  (intracellular)
   Genes: cyaB [ST0300]

17. ATP:polynucleotide adenylyltransferase (MNXR59150_i), EC 2.7.7.19, 2.7.7.48, 2.7.7.6
   ATP + A 3'-phosphopolynucleotide <=> diphosphate(3-) + A 3'-phosphopolynucleotide  (intracellular)
   Genes: rpoA2 [ST0275] or rpoA1 [ST0276] or STK_RS01545 [ST0277] or STK_RS01840 [ST0325] or STK_RS02020 [ST0351] or STK_RS02165 [ST0379] or STK_RS02620 [ST0458] or STK_RS11450 [ST2067] or STK_RS01550 [STS038] or spt4 [STS052] or STK_RS06725 [STS136] or STK_RS11430 [STS221] or STK_RS12510 [STS238] or STK_RS08240 [ST1472] or STK_RS12500 [ST2261]

18. GTP:RNA guanylyltransferase (DNA-directed) (MNXR59156_i), EC 2.7.7.48, 2.7.7.6
   A 3'-phosphopolynucleotide + GTP <=> diphosphate(3-) + A 3'-phosphopolynucleotide  (intracellular)
   Genes: rpoA2 [ST0275] or rpoA1 [ST0276] or STK_RS01545 [ST0277] or STK_RS01840 [ST0325] or STK_RS02020 [ST0351] or STK_RS02165 [ST0379] or STK_RS02620 [ST0458] or STK_RS11450 [ST2067] or STK_RS01550 [STS038] or spt4 [STS052] or STK_RS06725 [STS136] or STK_RS11430 [STS221] or STK_RS12510 [STS238] or STK_RS08240 [ST1472] or STK_RS12500 [ST2261]

19. Deoxyadenosine 5'-triphosphate:DNA deoxynucleotidyltransferase (DNA-directed) (MNXR14582_i), EC 2.7.7.7
   diphosphate(3-) + DNA <=> dATP + DNA  (intracellular)
   Genes: STK_RS07990 [ST1426] or priL [ST1431] or STK_RS09380 [ST1680] or STK_RS11495 [ST2076]

20. ATP:dADP phosphotransferase (MNXR55765_i), EC 2.7.4.6
   ATP + dADP <=> dATP + ADP  (intracellular)
   Genes: ndk [ST0280] or pyk [ST1617]

21. dATP:pyruvate 2-O-phosphotransferase (MNXR59224_i), EC 2.7.1.40
   pyruvate + dATP <=> H(+) + dADP + phosphoenolpyruvate  (intracellular)
   Genes: pyk [ST1617] or ndk [ST0280]

22. 2'-Deoxyadenosine 5'-diphosphate:oxidized-thioredoxin 2'-oxidoreductase (MNXR55886_i), EC 1.17.4.1
   thioredoxin + ADP <=> thioredoxin disulfide + H2O + dADP  (intracellular)
   Genes: STK_RS06950 [ST1259]

23. ATP:dAMP phosphotransferase (MNXR55198_i), EC 2.7.4.11, 2.7.4.3
   dADP + ADP <=> ATP + dAMP  (intracellular)
   Genes: STK_RS02350 [ST0410]

24. dGTP:pyruvate 2-O-phosphotransferase (MNXR59293_i), EC 2.7.1.40
   pyruvate + dGTP(3-) <=> H(+) + dGDP + phosphoenolpyruvate  (intracellular)
   Genes: pyk [ST1617] or ndk [ST0280]

25. ATP:sulfate adenylyltransferase (MNXR4764_i), EC 2.7.7.4
   H(+) + ATP + sulfate <=> diphosphate(3-) + adenosine 5'-phosphosulfate  (intracellular)
   Genes: sat [ST2568]

26. Inosine 5'-triphosphate pyrophosphohydrolase (MNXR3904_i), EC 3.6.1.-, 3.6.1.19, 3.6.1.8
   H2O + ITP(3-) <=> H(+) + diphosphate(3-) + IMP(2-)  (intracellular)
   Genes: STK_RS02090 [ST0365]

27. IMP:L-aspartate ligase (GDP-forming) (MNXR54990_i), EC 6.3.4.4
   H(+) + IMP(2-) + L-aspartate(1-) + GTP <=> 2 H(+) + GDP(2-) + N(6)-(1,2-dicarboxylatoethyl)-AMP(4-) + phosphate  (intracellular)
   Genes: STK_RS01635 [ST0291]

28. N6-(1,2-dicarboxyethyl)AMP AMP-lyase (fumarate-forming) (MNXR514_i), EC 4.3.2.2
   AMP + fumarate(2-) <=> N(6)-(1,2-dicarboxylatoethyl)-AMP(4-)  (intracellular)
   Genes: purB [ST0288]

29. ATP:GDP phosphotransferase (MNXR55757_i), EC 2.7.4.6, 2.7.4.8
   H(+) + GTP + ADP <=> ATP + GDP(2-)  (intracellular)
   Genes: ndk [ST0280] or pyk [ST1617]

30. 2'-Deoxyinosine-5'-triphosphate pyrophosphohydrolase (MNXR55792_i), EC 3.6.1.-, 3.6.1.19
   dITP + H2O <=> H(+) + diphosphate(3-) + dIMP  (intracellular)
   Genes: STK_RS02090 [ST0365]

31. GTP diphosphate-lyase (cyclizing; 3',5'-cyclic-GMP-forming) (MNXR2843_i), EC 4.6.1.1, 4.6.1.2
   diphosphate(3-) + 3',5'-cyclic GMP(1-) <=> GTP  (intracellular)
   Genes: cyaB [ST0300]

32. 5-Phospho-D-ribosylamine:glycine ligase (ADP-forming) (MNXR4421_i), EC 6.3.4.13
   H(+) + N(1)-(5-phospho-D-ribosyl)glycinamide(1-) + ADP + phosphate <=> glycine + ATP + 5-phosphonato-D-ribosylaminium(1-)  (intracellular)
   Genes: purD [ST1498]

33. ATP:D-ribose-5-phosphate diphosphotransferase (MNXR55861_i), EC 2.7.6.1
   H(+) + AMP + 5-phosphoribosyl diphosphate <=> ATP + D-ribose 5-phosphate  (intracellular)
   Genes: STK_RS05220 [ST0946]

34. D-Ribose 1,5-phosphomutase (MNXR55844_i), EC 5.4.2.2, 5.4.2.7
   alpha-D-ribose 1-phosphate(2-) <=> D-ribose 5-phosphate  (intracellular)
   Genes: glmM [ST0242]

35. ADP-ribose ribophosphohydrolase (MNXR54983_i), EC 3.6.1.-, 3.6.1.13, 3.6.1.21, 3.6.1.53
   H2O + ADP-D-ribose <=> 2 H(+) + AMP + D-ribose 5-phosphate  (intracellular)
   Genes: STK_RS11890 [ST2154]

36. 1-(5'-Phosphoribosyl)-5-amino-4-(N-succinocarboxamide)-imidazole AMP-lyase (MNXR515_i), EC 4.3.2.2
   (2S)-2-[5-amino-1-(5-O-phosphonato-beta-D-ribosyl)imidazole-4-carboxamido]succinate <=> 5-amino-1-(5-phospho-D-ribosyl)imidazole-4-carboxamide(2-) + fumarate(2-)  (intracellular)
   Genes: purB [ST0288]

37. 5-formaminoimidazole-4-carboxamide-1-beta-D-ribofuranosyl 5'-monophosphate synthetase (MNXR589_i), EC 6.3.4.-
   ATP + 5-amino-1-(5-phospho-D-ribosyl)imidazole-4-carboxamide(2-) + formate <=> 5-formamido-1-(5-phospho-D-ribosyl)imidazole-4-carboxamide(2-) + ADP + phosphate  (intracellular)
   Genes: STK_RS01625 [ST0289] or STK_RS01630 [ST0290]

38. 10-Formyltetrahydrofolate:5'-phosphoribosyl-5-amino-4-imidazolecarboxamide formyltransferase (MNXR588_i), EC 2.1.2.3
   10-formyltetrahydrofolate(2-) + 5-amino-1-(5-phospho-D-ribosyl)imidazole-4-carboxamide(2-) <=> 5-formamido-1-(5-phospho-D-ribosyl)imidazole-4-carboxamide(2-) + (6S)-5,6,7,8-tetrahydrofolate  (intracellular)
   Genes: STK_RS01625 [ST0289] or STK_RS01630 [ST0290] or purT [ST2307]

39. 10-Formyltetrahydrofolate:5'-phosphoribosylglycinamide formyltransferase (MNXR2551_i), EC 2.1.2.2
   H(+) + N(2)-formyl-N(1)-(5-phospho-D-ribosyl)glycinamide(2-) + (6S)-5,6,7,8-tetrahydrofolate <=> 10-formyltetrahydrofolate(2-) + N(1)-(5-phospho-D-ribosyl)glycinamide(1-)  (intracellular)
   Genes: purT [ST2307]

40. 1-(5-Phosphoribosyl)-5-amino-4-carboxyimidazole:L-aspartate ligase (ADP-forming) (MNXR4425_i), EC 6.3.2.6
   H(+) + (2S)-2-[5-amino-1-(5-O-phosphonato-beta-D-ribosyl)imidazole-4-carboxamido]succinate + ADP + phosphate <=> ATP + L-aspartate(1-) + 5-amino-1-(5-phosphonato-D-ribosyl)imidazole-4-carboxylate  (intracellular)
   Genes: purC [ST1493]

41. 5-carboxyamino-1-(5-phospho-D-ribosyl)imidazole carboxymutase (MNXR591_i), EC 5.4.99.18
   5-amino-1-(5-phosphonato-D-ribosyl)imidazole-4-carboxylate <=> 5-carboxylatoamino-1-(5-O-phosphonato-D-ribosyl)imidazole(3-)  (intracellular)
   Genes: purE [ST0806]

42. ATP:ADP phosphatransferase (MNXR883_i), EC 2.4.2.12, 2.7.4.6, 3.6.4.10
   ATP + ADP <=> ATP + ADP  (intracellular)
   Genes: ndk [ST0280] or pyk [ST1617]

43. ATP:AMP phosphotransferase (MNXR479_i), EC 2.7.4.3
   AMP + ATP <=> 2 ADP  (intracellular)
   Genes: STK_RS02350 [ST0410]

44. Adenosine ribohydrolase (MNXR56080_i), EC 3.2.2.1, 3.2.2.7, 3.2.2.8
   H2O + adenosine <=> adenine + beta-D-ribose  (intracellular)
   Genes: STK_RS04475 [ST0803] or STK_RS11720 [ST2115] or STK_RS13470 [ST2449]

45. Inosine ribohydrolase (MNXR56144_i), EC 3.2.2.1, 3.2.2.2, 3.2.2.8
   H2O + inosine <=> hypoxanthine + beta-D-ribose  (intracellular)
   Genes: STK_RS04475 [ST0803] or STK_RS11720 [ST2115]

46. Guanosine ribohydrolase (MNXR56161_i), EC 3.2.2.1, 3.2.2.2, 3.2.2.8
   H2O + guanosine <=> guanine + beta-D-ribose  (intracellular)
   Genes: STK_RS04475 [ST0803] or STK_RS11720 [ST2115]

47. Xanthosine ribohydrolase (MNXR56361_i), EC 3.2.2.1
   H2O + xanthosine <=> 9H-xanthine + beta-D-ribose  (intracellular)
   Genes: STK_RS04475 [ST0803] or STK_RS11720 [ST2115]

48. Xanthosine:orthophosphate ribosyltransferase (MNXR4528_i), EC 2.4.2.-, 2.4.2.1
   9H-xanthine + alpha-D-ribose 1-phosphate(2-) <=> xanthosine + phosphate  (intracellular)
   Genes: STK_RS13470 [ST2449]

49. Deoxyguanosine:orthophosphate ribosyltransferase (MNXR4525_i), EC 2.4.2.1, 2.4.2.4
   guanine + 2-deoxy-alpha-D-ribose 1-phosphate(2-) <=> 2'-deoxyguanosine + phosphate  (intracellular)
   Genes: STK_RS13470 [ST2449]

50. guanosine:phosphate alpha-D-ribosyltransferase (MNXR4524_i), EC 2.4.2.1, 2.4.2.15
   guanine + alpha-D-ribose 1-phosphate(2-) <=> guanosine + phosphate  (intracellular)
   Genes: STK_RS13470 [ST2449]

51. Deoxyinosine:orthophosphate ribosyltransferase (MNXR4527_i), EC 2.4.2.1, 2.4.2.4
   hypoxanthine + 2-deoxy-alpha-D-ribose 1-phosphate(2-) <=> phosphate + 2'-deoxyinosine  (intracellular)
   Genes: STK_RS13470 [ST2449]

52. inosine:phosphate alpha-D-ribosyltransferase (MNXR4526_i), EC 2.4.2.1, 2.4.2.15, 2.4.2.44
   hypoxanthine + alpha-D-ribose 1-phosphate(2-) <=> inosine + phosphate  (intracellular)
   Genes: STK_RS13470 [ST2449]

53. Adenosine:phosphate alpha-D-ribosyltransferase (MNXR4522_i), EC 2.4.2.1, 2.4.2.28
   adenosine + phosphate <=> adenine + alpha-D-ribose 1-phosphate(2-)  (intracellular)
   Genes: STK_RS13470 [ST2449] or STK_RS04475 [ST0803] or STK_RS11720 [ST2115]

54. Deoxyadenosine:orthophosphate ribosyltransferase (MNXR4523_i), EC 2.4.2.1, 2.4.2.4
   adenine + 2-deoxy-alpha-D-ribose 1-phosphate(2-) <=> 2'-deoxyadenosine + phosphate  (intracellular)
   Genes: STK_RS13470 [ST2449]

55. ATP:IDP phosphotransferase (MNXR55766_i), EC 2.7.4.6
   H(+) + ATP + IDP <=> ITP(3-) + ADP  (intracellular)
   Genes: ndk [ST0280]

56. guanosine 3'-diphosphate 5'-triphosphate 5'-phosphohydrolase (MNXR55609_i), EC 3.6.1.11, 3.6.1.40
   2 H(+) + guanosine 3',5'-bis(diphosphate) + phosphate <=> H(+) + guanosine 3'-diphosphate 5'-triphosphate + H2O  (intracellular)
   Genes: STK_RS08630 [ST1544]

57. ATP:dIDP phosphotransferase (MNXR55758_i), EC 2.7.4.6
   dIDP + ATP <=> dITP + ADP  (intracellular)
   Genes: ndk [ST0280]

58. ATP phosphohydrolase (MNXR892_i), EC 3.6.3.6
   H2O + ATP <=> H(+) + ADP + phosphate  (intracellular)
   Genes: STK_RS11905 [ST2157] or STK_RS08025 [ST1433] or STK_RS08030 [ST1434] or STK_RS08035 [ST1435] or STK_RS08040 [ST1436] or STK_RS08045 [ST1437] or STK_RS08050 [ST1438] or STK_RS08060 [ST1439]

Genes: pyk, ndk, ppsA, STK_RS05220, glmM, STK_RS06950, purF, STK_RS08375, purD, purT, purM, purB, purC, cyaB, rpoA2, rpoA1, STK_RS01545, STK_RS01840, STK_RS02020, STK_RS02165, STK_RS02620, STK_RS11450, STK_RS01550, spt4, STK_RS06725, STK_RS11430, STK_RS12510, STK_RS08240, STK_RS12500, STK_RS07990, priL, STK_RS09380, STK_RS11495, STK_RS02350, STK_RS01635, STK_RS13470, STK_RS04475, STK_RS11720, STK_RS03270, STK_RS12930, ureC, STK_RS05715, STK_RS08630, sat, purQ, purL, STK_RS02090, STK_RS11890, STK_RS11905, STK_RS08025, STK_RS08030, STK_RS08035, STK_RS08040, STK_RS08045, STK_RS08050, STK_RS08060, STK_RS01625, STK_RS01630, STK_RS04505, purE